Pathway: Carbon metabolism - Dyella japonica
KEGG pathway dja01200
Organism: Dyella japonica (Prokaryotes > Bacteria > other Gammaproteobacteria > Dyella)
Projected from a reference pathway through KEGG orthologs, so not all of it need apply to this organism.
Class: Pathway map

Pentose phosphate pathway (Pentose phosphate cycle) (module M00004, complete in this genome)
1) beta-D-Glucose 6-phosphate => D-Glucono-1,5-lactone 6-phosphate. beta-D-Glucose 6-phosphate + NADP+ <=> D-Glucono-1,5-lactone 6-phosphate + NADPH + H+ (R02736, EC 1.1.1.363, 1.1.1.49). Catalysed by glucose-6-phosphate 1-dehydrogenase: HY57_03745. Alternatively: beta-D-Glucose 6-phosphate + NAD+ <=> D-Glucono-1,5-lactone 6-phosphate + NADH + H+ (R10907, EC 1.1.1.363). Catalysed by glucose-6-phosphate 1-dehydrogenase: HY57_03745.
2) D-Glucono-1,5-lactone 6-phosphate => 6-Phospho-D-gluconate. D-Glucono-1,5-lactone 6-phosphate + H2O <=> 6-Phospho-D-gluconate (R02035, EC 3.1.1.31). Catalysed by 6-phosphogluconolactonase: HY57_03750.
3) 6-Phospho-D-gluconate => D-Ribulose 5-phosphate. 6-Phospho-D-gluconate + NADP+ <=> D-Ribulose 5-phosphate + CO2 + NADPH + H+ (R01528, EC 1.1.1.44). Catalysed by 6-phosphogluconate dehydrogenase: HY57_02270. Alternatively: 6-Phospho-D-gluconate + NAD+ <=> D-Ribulose 5-phosphate + CO2 + NADH + H+ (R10221, EC 1.1.1.343). Catalysed by 6-phosphogluconate dehydrogenase: HY57_02270.
4) D-Ribulose 5-phosphate <=> D-Xylulose 5-phosphate (R01529, EC 5.1.3.1). Catalysed by ribulose-phosphate 3-epimerase: HY57_05575.
5) From the product of step 3: D-Ribulose 5-phosphate <=> D-Ribose 5-phosphate. D-Ribose 5-phosphate <=> D-Ribulose 5-phosphate (R01056, EC 5.3.1.6). Catalysed by ribose 5-phosphate isomerase A: HY57_05740.
6) D-Ribose 5-phosphate + D-Xylulose 5-phosphate <=> Sedoheptulose 7-phosphate + D-Glyceraldehyde 3-phosphate. Sedoheptulose 7-phosphate + D-Glyceraldehyde 3-phosphate <=> D-Ribose 5-phosphate + D-Xylulose 5-phosphate (R01641, EC 2.2.1.1). Catalysed by transketolase: HY57_20130.
7) Sedoheptulose 7-phosphate + D-Glyceraldehyde 3-phosphate <=> D-Erythrose 4-phosphate + D-Fructose 6-phosphate (R08575, EC 2.2.1.2). Catalysed by transaldolase: HY57_20630.
8) D-Erythrose 4-phosphate + D-Xylulose 5-phosphate <=> D-Fructose 6-phosphate + D-Glyceraldehyde 3-phosphate. D-Fructose 6-phosphate + D-Glyceraldehyde 3-phosphate <=> D-Erythrose 4-phosphate + D-Xylulose 5-phosphate (R01067, EC 2.2.1.1). Catalysed by transketolase: HY57_20130.
9) D-Fructose 6-phosphate <=> alpha-D-Glucose 6-phosphate. alpha-D-Glucose 6-phosphate <=> D-Fructose 6-phosphate (R13199, EC 5.3.1.9). Catalysed by glucose-6-phosphate isomerase: HY57_17555.
10) alpha-D-Glucose 6-phosphate <=> beta-D-Glucose 6-phosphate (R02739, EC 5.3.1.9). Catalysed by glucose-6-phosphate isomerase: HY57_17555.

Glycolysis (Embden-Meyerhof pathway), glucose => pyruvate (module M00001, complete in this genome)
1) alpha-D-Glucose => alpha-D-Glucose 6-phosphate. ATP + alpha-D-Glucose <=> ADP + alpha-D-Glucose 6-phosphate (R01786, EC 2.7.1.2). Catalysed by glucokinase: HY57_01195, HY57_02190, HY57_02400, HY57_02440.
2) alpha-D-Glucose 6-phosphate <=> D-Fructose 6-phosphate. Reaction R13199 (HY57_17555), as in step 9 of module M00004.
3) D-Fructose 6-phosphate => D-Fructose 1,6-bisphosphate. ATP + D-Fructose 6-phosphate <=> ADP + D-Fructose 1,6-bisphosphate (R00756, EC 2.7.1.11). Catalysed by ATP-dependent phosphofructokinase / diphosphate-dependent phosphofructokinase: HY57_00075.
4) D-Fructose 1,6-bisphosphate <=> Glycerone phosphate + D-Glyceraldehyde 3-phosphate (R01068, EC 4.1.2.13). Catalysed by fructose-bisphosphate aldolase, class I: HY57_20140; fructose-bisphosphate aldolase, class I: HY57_09745.
5) Glycerone phosphate <=> D-Glyceraldehyde 3-phosphate. D-Glyceraldehyde 3-phosphate <=> Glycerone phosphate (R01015, EC 5.3.1.1). Catalysed by triosephosphate isomerase (TIM): HY57_11925.
6) D-Glyceraldehyde 3-phosphate <=> 3-Phospho-D-glyceroyl phosphate. D-Glyceraldehyde 3-phosphate + Orthophosphate + NAD+ <=> 3-Phospho-D-glyceroyl phosphate + NADH + H+ (R01061, EC 1.2.1.12). Catalysed by glyceraldehyde 3-phosphate dehydrogenase (phosphorylating): gapA (HY57_20170).
7) 3-Phospho-D-glyceroyl phosphate <=> 3-Phospho-D-glycerate. ATP + 3-Phospho-D-glycerate <=> ADP + 3-Phospho-D-glyceroyl phosphate (R01512, EC 2.7.2.3). Catalysed by phosphoglycerate kinase: HY57_20115.
8) 3-Phospho-D-glycerate <=> 2-Phospho-D-glycerate. 2-Phospho-D-glycerate <=> 3-Phospho-D-glycerate (R01518, EC 5.4.2.11). Catalysed by 2,3-bisphosphoglycerate-dependent phosphoglycerate mutase: gpmA (HY57_04180).
9) 2-Phospho-D-glycerate <=> Phosphoenolpyruvate. 2-Phospho-D-glycerate <=> Phosphoenolpyruvate + H2O (R00658, EC 4.2.1.11). Catalysed by enolase 1/2/3: eno (HY57_14895).
10) Phosphoenolpyruvate => Pyruvate. ATP + Pyruvate <=> ADP + Phosphoenolpyruvate (R00200, EC 2.7.1.40). Catalysed by pyruvate kinase: HY57_20150.

Citrate cycle (TCA cycle, Krebs cycle) (module M00009, complete in this genome)
1) Acetyl-CoA + Oxaloacetate <=> Citrate. Citrate + CoA <=> Acetyl-CoA + H2O + Oxaloacetate (R00351, EC 2.3.3.1, 2.3.3.5). Catalysed by citrate synthase: gltA (HY57_05900); 2-methylcitrate synthase: HY57_16145.
2) Citrate => Isocitrate. Citrate <=> cis-Aconitate + H2O (R01325, EC 4.2.1.3). Catalysed by aconitate hydratase 2 / 2-methylisocitrate dehydratase: HY57_11880; aconitate hydratase A / 2-methylisocitrate dehydratase: acnA (HY57_11875). Then: Isocitrate <=> cis-Aconitate + H2O (R01900, EC 4.2.1.3). Catalysed by aconitate hydratase 2 / 2-methylisocitrate dehydratase: HY57_11880; aconitate hydratase A / 2-methylisocitrate dehydratase: acnA. Alternatively: Citrate <=> Isocitrate (R01324, EC 4.2.1.3). Catalysed by aconitate hydratase 2 / 2-methylisocitrate dehydratase: HY57_11880; aconitate hydratase A / 2-methylisocitrate dehydratase: acnA.
3) Isocitrate => 2-Oxoglutarate. Isocitrate + NADP+ <=> Oxalosuccinate + NADPH + H+ (R01899, EC 1.1.1.42). Catalysed by isocitrate dehydrogenase: HY57_04560. Then: Oxalosuccinate <=> 2-Oxoglutarate + CO2 (R00268, EC 1.1.1.42). Catalysed by isocitrate dehydrogenase: HY57_04560. Alternatively: Isocitrate + NADP+ <=> 2-Oxoglutarate + CO2 + NADPH + H+ (R00267, EC 1.1.1.42). Catalysed by isocitrate dehydrogenase: HY57_04560. Alternatively: Isocitrate + NAD+ <=> 2-Oxoglutarate + CO2 + NADH + H+ (R00709, EC 1.1.1.41). Catalysed by isocitrate dehydrogenase (NAD+): HY57_17650.
4) 2-Oxoglutarate + Enzyme N6-(lipoyl)lysine => [Dihydrolipoyllysine-residue succinyltransferase] S-succinyldihydrolipoyllysine. 2-Oxoglutarate + Thiamin diphosphate <=> 3-Carboxy-1-hydroxypropyl-ThPP + CO2 (R00621, EC 1.2.4.2). Catalysed by 2-oxoglutarate dehydrogenase E1 component: sucA (HY57_11115). Then: 3-Carboxy-1-hydroxypropyl-ThPP + Enzyme N6-(lipoyl)lysine <=> [Dihydrolipoyllysine-residue succinyltransferase] S-succinyldihydrolipoyllysine + Thiamin diphosphate (R03316, EC 1.2.4.2). Catalysed by 2-oxoglutarate dehydrogenase E1 component: sucA. Alternatively: 2-Oxoglutarate + Enzyme N6-(lipoyl)lysine <=> [Dihydrolipoyllysine-residue succinyltransferase] S-succinyldihydrolipoyllysine + CO2 (R01700, EC 1.2.4.2). Catalysed by 2-oxoglutarate dehydrogenase E1 component: sucA.
5) [Dihydrolipoyllysine-residue succinyltransferase] S-succinyldihydrolipoyllysine => Succinyl-CoA + Enzyme N6-(dihydrolipoyl)lysine. Succinyl-CoA + Enzyme N6-(dihydrolipoyl)lysine <=> CoA + [Dihydrolipoyllysine-residue succinyltransferase] S-succinyldihydrolipoyllysine (R02570, EC 2.3.1.61). Catalysed by 2-oxoglutarate dehydrogenase E2 component (dihydrolipoamide succinyltransferase): HY57_11110.
6) Enzyme N6-(dihydrolipoyl)lysine => Enzyme N6-(lipoyl)lysine. Enzyme N6-(dihydrolipoyl)lysine + NAD+ <=> Enzyme N6-(lipoyl)lysine + NADH + H+ (R07618, EC 1.8.1.4). Catalysed by dihydrolipoyl dehydrogenase: HY57_05505, HY57_11105.
7) Succinyl-CoA <=> Succinate. ATP + Succinate + CoA <=> ADP + Orthophosphate + Succinyl-CoA (R00405, EC 6.2.1.5). Catalysed by succinyl-CoA synthetase alpha subunit: HY57_06925; succinyl-CoA synthetase beta subunit: sucC (HY57_06920). Alternatively: Succinyl-CoA + Acetate <=> Acetyl-CoA + Succinate (R10343, EC 2.8.3.18). Catalysed by succinyl-CoA:acetate CoA-transferase: HY57_09175.
8) Succinate <=> Fumarate. Quinone + Succinate <=> Hydroquinone + Fumarate (R02164, EC 1.3.5.1). Catalysed by succinate dehydrogenase flavoprotein subunit: HY57_10705; succinate dehydrogenase iron-sulfur subunit: HY57_10710; succinate dehydrogenase cytochrome b subunit: HY57_10695; succinate dehydrogenase membrane anchor subunit: HY57_10700.
9) Fumarate <=> (S)-Malate. (S)-Malate <=> Fumarate + H2O (R01082, EC 4.2.1.2). Catalysed by fumarate hydratase, class I: HY57_07380; fumarate hydratase, class II: aspA (HY57_11190).
10) (S)-Malate <=> Oxaloacetate. (S)-Malate + NAD+ <=> Oxaloacetate + NADH + H+ (R00342, EC 1.1.1.37). Catalysed by malate dehydrogenase: HY57_16170.

Methylcitrate cycle (module M00982, complete in this genome)
1) Oxaloacetate + Propanoyl-CoA <=> 2-Methylcitrate. 2-Methylcitrate + CoA <=> Propanoyl-CoA + Oxaloacetate + H2O (R00931, EC 2.3.3.5). Catalysed by 2-methylcitrate synthase: HY57_16145.
2) 2-Methylcitrate => 2-Methyl-trans-aconitate. 2-Methylcitrate <=> 2-Methyl-trans-aconitate + H2O (R11263, EC 4.2.1.117). Catalysed by 2-methylcitrate dehydratase (2-methyl-trans-aconitate forming): HY57_16105.
3) 2-Methyl-trans-aconitate <=> (Z)-But-2-ene-1,2,3-tricarboxylate (R11264, EC 5.3.3.-). Catalysed by 2-methylaconitate isomerase: HY57_16100.
  Alternative to steps 2-3: 2-Methylcitrate => (Z)-But-2-ene-1,2,3-tricarboxylate. 2-Methylcitrate <=> (Z)-But-2-ene-1,2,3-tricarboxylate + H2O (R04424, EC 4.2.1.79). Catalysed by 2-methylcitrate dehydratase: prpD (HY57_16095).
4) (Z)-But-2-ene-1,2,3-tricarboxylate <=> (2S,3R)-3-Hydroxybutane-1,2,3-tricarboxylate. (2S,3R)-3-Hydroxybutane-1,2,3-tricarboxylate <=> (Z)-But-2-ene-1,2,3-tricarboxylate + H2O (R04425, EC 4.2.1.99). Catalysed by aconitate hydratase 2 / 2-methylisocitrate dehydratase: HY57_11880; aconitate hydratase A / 2-methylisocitrate dehydratase: acnA.
5) (2S,3R)-3-Hydroxybutane-1,2,3-tricarboxylate <=> Succinate. (2S,3R)-3-Hydroxybutane-1,2,3-tricarboxylate <=> Pyruvate + Succinate (R00409, EC 4.1.3.30). Catalysed by isocitrate/methylisocitrate lyase: HY57_04210; methylisocitrate lyase: prpB (HY57_16150).
6) Succinate <=> Fumarate. Reaction R02164 (HY57_10705, HY57_10710, HY57_10695, HY57_10700), as in step 8 of module M00009.
7) Fumarate <=> (S)-Malate. Reaction R01082 (HY57_07380, aspA), as in step 9 of module M00009.
8) (S)-Malate <=> Oxaloacetate. Reaction R00342 (HY57_16170), as in step 10 of module M00009.

Glyoxylate cycle (module M00012, complete in this genome)
1) Acetyl-CoA + Oxaloacetate <=> Citrate. Reaction R00351 (gltA, HY57_16145), as in step 1 of module M00009.
2) Citrate => cis-Aconitate. Reaction R01325 (HY57_11880, acnA), as in step 2 of module M00009.
3) cis-Aconitate => Isocitrate. Reaction R01900 (HY57_11880, acnA), as in step 2 of module M00009.
4) Isocitrate => Glyoxylate. Isocitrate <=> Succinate + Glyoxylate (R00479, EC 4.1.3.1). Catalysed by isocitrate/methylisocitrate lyase: HY57_04210.
5) Acetyl-CoA + Glyoxylate <=> (S)-Malate. (S)-Malate + CoA <=> Acetyl-CoA + H2O + Glyoxylate (R00472, EC 2.3.3.9). Catalysed by malate synthase: HY57_04215.
6) (S)-Malate <=> Oxaloacetate. Reaction R00342 (HY57_16170), as in step 10 of module M00009.

Entner-Doudoroff pathway, glucose-6P => glyceraldehyde-3P + pyruvate (module M00008, complete in this genome)
1) beta-D-Glucose 6-phosphate => D-Glucono-1,5-lactone 6-phosphate. Reaction R02736 (HY57_03745), as in step 1 of module M00004.
2) D-Glucono-1,5-lactone 6-phosphate => 6-Phospho-D-gluconate. Reaction R02035 (HY57_03750), as in step 2 of module M00004.
3) 6-Phospho-D-gluconate => 2-Dehydro-3-deoxy-6-phospho-D-gluconate. 6-Phospho-D-gluconate <=> 2-Dehydro-3-deoxy-6-phospho-D-gluconate + H2O (R02036, EC 4.2.1.12). Catalysed by phosphogluconate dehydratase: HY57_03755.
4) 2-Dehydro-3-deoxy-6-phospho-D-gluconate <=> D-Glyceraldehyde 3-phosphate + Pyruvate (R05605, EC 4.1.2.14). Catalysed by 2-dehydro-3-deoxyphosphogluconate aldolase / (4S)-4-hydroxy-2-oxoglutarate aldolase: HY57_03760.

Glycine cleavage system (module M00621, complete in this genome)
1) Glycine + Lipoylprotein <=> [Protein]-S8-aminomethyldihydrolipoyllysine + CO2 (R03425, EC 1.4.4.2). Catalysed by glycine cleavage system P protein (glycine dehydrogenase): HY57_16000.
2) [Protein]-S8-aminomethyldihydrolipoyllysine + Tetrahydrofolate <=> Dihydrolipoylprotein + 5,10-Methylenetetrahydrofolate + Ammonia (R04125, EC 2.1.2.10). Catalysed by glycine cleavage system T protein (aminomethyltransferase): gcvT (HY57_19900).
3) Dihydrolipoylprotein => Lipoylprotein. Dihydrolipoylprotein + NAD+ <=> Lipoylprotein + NADH + H+ (R03815, EC 1.8.1.4). Catalysed by dihydrolipoyl dehydrogenase: HY57_05505, HY57_11105.
4) From the substrate of step 2: Glycine + Tetrahydrofolate => Ammonia + 5,10-Methylenetetrahydrofolate. Glycine + Tetrahydrofolate + NAD+ <=> 5,10-Methylenetetrahydrofolate + Ammonia + CO2 + NADH + H+ (R01221, EC 1.4.1.27). Catalysed by glycine cleavage system P protein (glycine dehydrogenase): HY57_16000; dihydrolipoyl dehydrogenase: HY57_05505, HY57_11105; glycine cleavage system T protein (aminomethyltransferase): gcvT; glycine cleavage system H protein: HY57_19895.

Reductive pentose phosphate cycle (Calvin cycle) (module M00165, partly present)
1) CO2 + D-Ribulose 1,5-bisphosphate => 3-Phospho-D-glycerate. Reaction R00024. No gene is listed for this step.
2) 3-Phospho-D-glycerate <=> 3-Phospho-D-glyceroyl phosphate. Reaction R01512 (HY57_20115), as in step 7 of module M00001.
3) 3-Phospho-D-glyceroyl phosphate <=> D-Glyceraldehyde 3-phosphate. Reaction R01061 (gapA), as in step 6 of module M00001.
4) D-Glyceraldehyde 3-phosphate <=> Glycerone phosphate. Reaction R01015 (HY57_11925), as in step 5 of module M00001.
5) D-Glyceraldehyde 3-phosphate + Glycerone phosphate <=> D-Fructose 1,6-bisphosphate. Reaction R01068 (HY57_20140, HY57_09745), as in step 4 of module M00001.
6) D-Fructose 1,6-bisphosphate => D-Fructose 6-phosphate. D-Fructose 1,6-bisphosphate + H2O <=> D-Fructose 6-phosphate + Orthophosphate (R00762, EC 3.1.3.11). Catalysed by fructose-1,6-bisphosphatase I: HY57_03190.
7) D-Fructose 6-phosphate + D-Glyceraldehyde 3-phosphate <=> D-Erythrose 4-phosphate + D-Xylulose 5-phosphate. Reaction R01067 (HY57_20130), as in step 8 of module M00004.
8) D-Erythrose 4-phosphate + Glycerone phosphate => Sedoheptulose 1,7-bisphosphate. Sedoheptulose 1,7-bisphosphate <=> Glycerone phosphate + D-Erythrose 4-phosphate (R01829, EC 4.1.2.13). Catalysed by fructose-bisphosphate aldolase, class I: HY57_20140; fructose-bisphosphate aldolase, class I: HY57_09745.
9) From the product of step 7: D-Erythrose 4-phosphate + D-Fructose 6-phosphate <=> Sedoheptulose 7-phosphate + D-Glyceraldehyde 3-phosphate. Reaction R08575 (HY57_20630), as in step 7 of module M00004.
10) From the product of step 8: Sedoheptulose 1,7-bisphosphate => Sedoheptulose 7-phosphate. Reaction R01845. No gene is listed for this step.
11) Sedoheptulose 7-phosphate + D-Glyceraldehyde 3-phosphate <=> D-Ribose 5-phosphate + D-Xylulose 5-phosphate. Reaction R01641 (HY57_20130), as in step 6 of module M00004.
12) D-Ribose 5-phosphate <=> D-Ribulose 5-phosphate. Reaction R01056 (HY57_05740), as in step 5 of module M00004.
13) From the product of step 11: D-Xylulose 5-phosphate <=> D-Ribulose 5-phosphate. Reaction R01529 (HY57_05575), as in step 4 of module M00004.
14) D-Ribulose 5-phosphate => D-Ribulose 1,5-bisphosphate. Reaction R01523. No gene is listed for this step.

Serine biosynthesis, glycerate-3P => serine (module M00020, partly present)
1) 3-Phospho-D-glycerate => 3-Phosphonooxypyruvate. 3-Phospho-D-glycerate + NAD+ <=> 3-Phosphonooxypyruvate + NADH + H+ (R01513, EC 1.1.1.95). Catalysed by D-3-phosphoglycerate dehydrogenase / 2-oxoglutarate reductase: HY57_08635.
2) 3-Phosphonooxypyruvate => O-Phospho-L-serine. O-Phospho-L-serine + 2-Oxoglutarate <=> 3-Phosphonooxypyruvate + L-Glutamate (R04173, EC 2.6.1.52). Catalysed by phosphoserine aminotransferase: HY57_12335.
3) O-Phospho-L-serine => L-Serine. Reaction R00582. No gene is listed for this step.

C4-dicarboxylic acid cycle, NADP - malic enzyme type (module M00172, partly present)
1) Phosphoenolpyruvate => Oxaloacetate. Orthophosphate + Oxaloacetate <=> H2O + Phosphoenolpyruvate + CO2 (R00345, EC 4.1.1.31). Catalysed by phosphoenolpyruvate carboxylase: HY57_06185.
2) Oxaloacetate <=> (S)-Malate. Reaction R00343. No gene is listed for this step.
3) (S)-Malate <=> Pyruvate + CO2. (S)-Malate + NADP+ <=> Pyruvate + CO2 + NADPH + H+ (R00216, EC 1.1.1.40). Catalysed by malate dehydrogenase (oxaloacetate-decarboxylating)(NADP+): HY57_05375.
4) Pyruvate => Phosphoenolpyruvate. Reaction R00206. No gene is listed for this step.

Further reactions
  Acetyl-CoA => Malonyl-CoA. ATP + Acetyl-CoA + HCO3- <=> ADP + Orthophosphate + Malonyl-CoA (R00742, EC 6.4.1.2). Catalysed by acetyl-CoA carboxylase, biotin carboxylase subunit: HY57_00335; acetyl-CoA carboxylase carboxyl transferase subunit alpha: HY57_18290; acetyl-CoA carboxylase carboxyl transferase subunit beta: HY57_15615; acetyl-CoA carboxylase biotin carboxyl carrier protein: HY57_00330.
  Crotonoyl-CoA <=> (S)-3-Hydroxybutanoyl-CoA. (S)-3-Hydroxybutanoyl-CoA <=> Crotonoyl-CoA + H2O (R03026, EC 4.2.1.150). Catalysed by short-chain-enoyl-CoA hydratase: HY57_17520.
  (S)-3-Hydroxybutanoyl-CoA <=> Acetoacetyl-CoA. (S)-3-Hydroxybutanoyl-CoA + NAD+ <=> Acetoacetyl-CoA + NADH + H+ (R01975, EC 1.1.1.35). Catalysed by 3-hydroxyacyl-CoA dehydrogenase: HY57_12410.
  Acetoacetyl-CoA <=> Acetyl-CoA. 2 Acetyl-CoA <=> CoA + Acetoacetyl-CoA (R00238, EC 2.3.1.9). Catalysed by acetyl-CoA C-acetyltransferase: HY57_02960, HY57_09785, HY57_12530, HY57_16335.
  Pyruvate => Phosphoenolpyruvate. ATP + Pyruvate + H2O <=> AMP + Phosphoenolpyruvate + Orthophosphate (R00199, EC 2.7.9.2). Catalysed by pyruvate, water dikinase: HY57_14495.
  Acetoacetyl-CoA <=> (R)-3-Hydroxybutanoyl-CoA. (R)-3-Hydroxybutanoyl-CoA + NADP+ <=> Acetoacetyl-CoA + NADPH + H+ (R01977, EC 1.1.1.36). Catalysed by acetoacetyl-CoA reductase: HY57_10640, HY57_17830.
  Hydrogen peroxide => Oxygen. 2 Hydrogen peroxide <=> Oxygen + 2 H2O (R00009, EC 1.11.1.6). Catalysed by catalase: HY57_15335.
  Glycine => L-Serine. 5,10-Methylenetetrahydrofolate + Glycine + H2O <=> Tetrahydrofolate + L-Serine (R00945, EC 2.1.2.1). Catalysed by glycine hydroxymethyltransferase: glyA (HY57_19525).
  D-Glycerate => 3-Phospho-D-glycerate. ATP + D-Glycerate <=> ADP + 3-Phospho-D-glycerate (R01514, EC 2.7.1.31). Catalysed by D-glycerate 3-kinase: HY57_19230.
  Acetate => Acetyl-CoA. ATP + Acetate + CoA <=> AMP + Diphosphate + Acetyl-CoA (R00235, EC 6.2.1.1). Catalysed by acetyl-CoA synthetase: HY57_03310.
  10-Formyltetrahydrofolate => 5,10-Methenyltetrahydrofolate. 5,10-Methenyltetrahydrofolate + H2O <=> 10-Formyltetrahydrofolate + H+ (R01655, EC 3.5.4.9). Catalysed by methylenetetrahydrofolate dehydrogenase (NADP+) / methenyltetrahydrofolate cyclohydrolase: HY57_12470.
  5,10-Methenyltetrahydrofolate => 5,10-Methylenetetrahydrofolate. 5,10-Methylenetetrahydrofolate + NADP+ <=> 5,10-Methenyltetrahydrofolate + NADPH (R01220, EC 1.5.1.5). Catalysed by methylenetetrahydrofolate dehydrogenase (NADP+) / methenyltetrahydrofolate cyclohydrolase: HY57_12470.
  5,10-Methylenetetrahydrofolate => 5-Methyltetrahydrofolate. 5-Methyltetrahydrofolate + NAD+ <=> 5,10-Methylenetetrahydrofolate + NADH + H+ (R07168, EC 1.5.1.54). Catalysed by methylenetetrahydrofolate reductase (NADH): HY57_06120.
  O-Acetyl-L-serine + Hydrogen sulfide => L-Cysteine. O-Acetyl-L-serine + Hydrogen sulfide <=> L-Cysteine + Acetate (R00897, EC 2.5.1.47). Catalysed by cysteine synthase: HY57_11165.
  D-Ribose 5-phosphate <=> 5-Phospho-alpha-D-ribose 1-diphosphate. ATP + D-Ribose 5-phosphate <=> AMP + 5-Phospho-alpha-D-ribose 1-diphosphate (R01049, EC 2.7.6.1). Catalysed by ribose-phosphate pyrophosphokinase: HY57_18670.
  Pyruvate => Acetyl-CoA. Pyruvate + CoA + NAD+ <=> Acetyl-CoA + CO2 + NADH + H+ (R00209, EC 1.2.1.104). Catalysed by pyruvate dehydrogenase E1 component: aceE (HY57_05385); dihydrolipoyl dehydrogenase: HY57_05505, HY57_11105; pyruvate dehydrogenase E2 component (dihydrolipoyllysine-residue acetyltransferase): HY57_05500.
  Crotonoyl-CoA => Butanoyl-CoA. Butanoyl-CoA + NAD+ <=> Crotonoyl-CoA + NADH + H+ (R01171, EC 1.3.1.44). Catalysed by enoyl-[acyl-carrier protein] reductase / trans-2-enoyl-CoA reductase (NAD+): HY57_12245.
  2-Oxoglutarate => Succinyl-CoA. 2-Oxoglutarate + CoA + NAD+ <=> Succinyl-CoA + CO2 + NADH + H+ (R08549, EC 1.2.1.105). Catalysed by 2-oxoglutarate dehydrogenase E1 component: sucA; dihydrolipoyl dehydrogenase: HY57_05505, HY57_11105; 2-oxoglutarate dehydrogenase E2 component (dihydrolipoamide succinyltransferase): HY57_11110.
  alpha-D-Glucose 6-phosphate <=> beta-D-Fructose 6-phosphate (R02740, EC 5.3.1.9). Catalysed by glucose-6-phosphate isomerase: HY57_17555.
  L-Serine => Ammonia + Pyruvate. L-Serine <=> Pyruvate + Ammonia (R00220, EC 4.3.1.17, 4.3.1.19). Catalysed by L-serine dehydratase: HY57_19715; threonine dehydratase: HY57_02595, HY57_02690.
  Formate => CO2. Formate + NAD+ <=> H+ + CO2 + NADH (R00519, EC 1.17.1.9). Catalysed by formate dehydrogenase major subunit: HY57_10030, HY57_10035; formate dehydrogenase iron-sulfur subunit: HY57_10040; formate dehydrogenase subunit gamma: HY57_10045.
  D-Gluconic acid => 6-Phospho-D-gluconate. ATP + D-Gluconic acid <=> ADP + 6-Phospho-D-gluconate (R01737, EC 2.7.1.12). Catalysed by gluconokinase: HY57_06710.
  Formaldehyde => Formate. S-Formylglutathione + H2O <=> Formate + Glutathione (R00527, EC 3.1.2.12). Catalysed by S-formylglutathione hydrolase: HY57_09245.
  Formaldehyde => Formate. S-(Hydroxymethyl)glutathione + NAD+ <=> S-Formylglutathione + NADH + H+ (R06983, EC 1.1.1.284). Catalysed by S-(hydroxymethyl)glutathione dehydrogenase / alcohol dehydrogenase: HY57_12100.

Modules complete in this genome
  Citrate cycle, first carbon oxidation, oxaloacetate => 2-oxoglutarate (M00010)
  Citrate cycle, second carbon oxidation, 2-oxoglutarate => oxaloacetate (M00011)
  Glyoxylate cycle (M00012)
  Glycolysis, core module involving three-carbon compounds (M00002)
  Pentose phosphate pathway (Pentose phosphate cycle) (M00004)
  PRPP biosynthesis, ribose-5P => PRPP (M00005)
  Pentose phosphate pathway, oxidative phase, glucose-6P => ribulose-5P (M00006)
  Glycolysis (Embden-Meyerhof pathway), glucose => pyruvate (M00001)
  Pentose phosphate pathway, non-oxidative phase, fructose-6P => ribose-5P (M00007)
  Entner-Doudoroff pathway, glucose-6P => glyceraldehyde-3P + pyruvate (M00008)
  Citrate cycle (TCA cycle, Krebs cycle) (M00009)
  Glycine cleavage system (M00621)
  CAM (Crassulacean acid metabolism), dark (M00168)
  Pyruvate oxidation, pyruvate => acetyl-CoA (M00307)
  Methylcitrate cycle (M00982)
